Transport in an organism or community that the file does not name
Subsystem of iTgon (maureencarey/paradigm), a genome-scale metabolic model of an organism or community that the file does not name. It holds 14 reactions.
The model file names no subsystems; reactions are grouped by the subsystem or pathway that their identifiers have in BiGG, VMH, KEGG or MetaCyc, so a group may be only a fragment of its pathway.

1. Protein_t
   protein [cytoplasm] -> protein [extracellular]

2. NADPHtmt
   Nicotinamide adenine dinucleotide phosphate - reduced [cytoplasm] <-> Nicotinamide adenine dinucleotide phosphate - reduced [mitochondrion]

3. Pyrophosphate energized proton pump (PPA_1), EC 3.6.1.1
   H2O [cytoplasm] + Diphosphate [cytoplasm] -> H+ [extracellular] + 2 Phosphate [cytoplasm]
   Rhea 24578, 24576; KEGG R00004; MetaNetX MNXR100808

4. sphmylntransport (SPHMYLNt)
   Sphingomyelin (generic) [extracellular] <-> Sphingomyelin (generic) [cytoplasm]

5. SUCCtmt
   Succinate [mitochondrion] <-> Succinate [cytoplasm]
   MetaNetX MNXR104619

6. Tartrate/succinate antiporter (TARTRt7)
   Succinate [cytoplasm] + L-tartrate [extracellular] -> Succinate [extracellular] + L-tartrate [cytoplasm]
   Rhea 29261, 29262; MetaNetX MNXR104723

7. COAtmt
   Coenzyme A [mitochondrion] <-> Coenzyme A [cytoplasm]
   MetaNetX MNXR96815

8. FUMtmt
   Fumarate [mitochondrion] <-> Fumarate [cytoplasm]

9. NADH: quinone oxidoreductas, NQR-type (NADHNQRc)
   4 H+ [cytoplasm] + Sodium [cytoplasm] + Nicotinamide adenine dinucleotide - reduced [cytoplasm] + Ubiquinone-8 [cytoplasm] -> 3 H+ [extracellular] + Sodium [extracellular] + Nicotinamide adenine dinucleotide [cytoplasm] + Ubiquinol-8 [cytoplasm]
   MetaNetX MNXR101878

10. Glucan transport via ATP transporter (GLUCAN2abc)
   ATP [cytoplasm] + Beta-1,3/1,4-glucan (Barley, n=6, Glc beta1->3,4 Glc) [extracellular] + H2O [cytoplasm] -> ADP [cytoplasm] + Beta-1,3/1,4-glucan (Barley, n=6, Glc beta1->3,4 Glc) [cytoplasm] + H+ [cytoplasm] + Phosphate [cytoplasm]
   MetaNetX MNXR100279

11. Pdima translocase (PDIMAT)
   Phthiocerol dimycocerosate A (Mtb) [cytoplasm] -> Phthiocerol dimycocerosate A (Mtb) [extracellular]
   MetaNetX MNXR102432

12. PTD1INOt
   Phosphatidyl 1D myo inositol [cytoplasm] <-> Phosphatidyl 1D myo inositol [extracellular]

13. mi13456p_t
   mi13456p [extracellular] <-> 1D myo Inositol 1 3 4 5 6 pentakisphosphate [cytoplasm]

14. AMP transport inout via proton symport (AMPt6)
   AMP [extracellular] + H+ [extracellular] -> AMP [cytoplasm] + H+ [cytoplasm]
   MetaNetX MNXR95831